Microbacterium_sp__Leaf320_SEED_model (roschlec/phdproject): Peptidoglycan biosynthesis
Organism: Microbacterium sp. Leaf320
7 reactions and 6 genes.
The model file names no subsystems; reactions are grouped by the subsystem or pathway that their identifiers have in BiGG, VMH, KEGG or MetaCyc, so a group may be only a fragment of its pathway.

reaction | equation | compartment | EC | gene rule | PMID
UDP N acetylmuramoyl L alanyl D glutamate L lysine gamma ligase ADP forming | ATP + L-Lysine + UDP-N-acetylmuramoyl-L-alanyl-D-glutamate <=> ADP + Phosphate + H+ + UDP-N-acetylmuramoyl-L-alanyl-D-glutamyl-L-lysine | cytosol_0 | 6.3.2.7 | fig|1736334.4.peg.2212 | -
Undecaprenyl-diphosphate phosphohydrolase | H2O + Bactoprenyl diphosphate => Phosphate + 2 H+ + Undecaprenylphosphate | cytosol_0 | 3.6.1.27 | fig|1736334.4.peg.834 | -
UDPMurAcoyl L Ala D gamma Glu L Lys D Ala D Ala undecaprenyl phosphate phospho N acetylmuramoyl pentapeptide transferase | Undecaprenylphosphate + UDPMurAc(oyl-L-Ala-D-gamma-Glu-L-Lys-D-Ala-D-Ala) <=> UMP + MurAc(oyl-L-Ala-D-gamma-Glu-L-Lys-D-Ala-D-Ala)-diphospho- undecaprenol | cytosol_0 | 2.7.8.13 | fig|1736334.4.peg.3225 | -
UDP N acetylmuramoyl L alanyl gamma D glutamyl meso 2 6 diaminopimeloyl D alanyl D alanine undecaprenyl phosphate phospho N acetylmuramoyl pentapeptide transferase | Undecaprenylphosphate + UDP-N-acetylmuramoyl-L-alanyl-D-glutamyl-6-carboxy-L-lysyl-D-alanyl- D-alanine <=> UMP + Undecaprenyl-diphospho-N-acetylmuramoyl-L-alanyl-D-glutamyl-meso-2-6-diaminopimeloyl-D-alanyl-D-alanine | cytosol_0 | 2.7.8.13 | fig|1736334.4.peg.3225 | -
UDP N acetyl D glucosamine undecaprenyl diphospho N acetylmuramoyl L alanyl gamma D glutamyl meso 2 6 diaminopimeloyl D alanyl D alanine 4 beta N acetylglucosaminlytransferase | UDP-N-acetylglucosamine + Undecaprenyl-diphospho-N-acetylmuramoyl-L-alanyl-D-glutamyl-meso-2-6-diaminopimeloyl-D-alanyl-D-alanine <=> UDP + Undecaprenyl-diphospho-N-acetylmuramoyl--N-acetylglucosamine-L-ala-D-glu-meso-2-6-diaminopimeloyl-D-ala-D-ala | cytosol_0 | 2.4.1.227 | fig|1736334.4.peg.3228 | -
UDP N acetyl D glucosamine N acetyl alpha D muramyloyl L Ala gamma D Glu L Lys D Ala D Ala diphosphoundecaprenol 4 beta N acetylglucosaminlytransferase | UDP-N-acetylglucosamine + MurAc(oyl-L-Ala-D-gamma-Glu-L-Lys-D-Ala-D-Ala)-diphospho- undecaprenol <=> UDP + Undecaprenyl-diphospho-N-acetylmuramoyl-(N-acetylglucosamine)-L-alanyl-gamma-D-glutamyl-L-lysyl-D-alanyl-D-alanine | cytosol_0 | 2.4.1.227 | fig|1736334.4.peg.3228 | -
Undecaprenyl diphospho N acetylmuramoyl N acetylglucosamine L alanyl gamma D glutamyl L lysyl D alanyl D alanine ammonia ligase ADP forming | ATP + NH3 + Undecaprenyl-diphospho-N-acetylmuramoyl-(N-acetylglucosamine)-L-alanyl-gamma-D-glutamyl-L-lysyl-D-alanyl-D-alanine => ADP + Phosphate + H+ + Undecaprenyl-diphospho-N-acetylmuramoyl-(N-acetylglucosamine)-L-alanyl-D-isoglutaminyl-L-lysyl-D-alanyl-D-alanine | cytosol_0 | 6.3.5.- | fig|1736334.4.peg.3513 or fig|1736334.4.peg.3507 | -

Genes: fig|1736334.4.peg.3228, fig|1736334.4.peg.3225, fig|1736334.4.peg.2212, fig|1736334.4.peg.3513, fig|1736334.4.peg.3507, fig|1736334.4.peg.834